One subsystem of 2015_05_07_model (marichards/methanococcus), a genome-scale metabolic model of an organism or community that the file does not name: 6 reactions and 5 genes.
The model file names no subsystems; reactions are grouped by the subsystem or pathway that their identifiers have in BiGG, VMH, KEGG or MetaCyc, so a group may be only a fragment of its pathway.

- D-Glucosamine1-phosphate + Acetyl-CoA → H + N-Acetyl-D-glucosamine1-phosphate + CoA in the cytosol. Acetyl-CoA:D-glucosamine-1-phosphate N-acetyltransferase (EC 2.3.1.157, 2.3.1.4), encoded by mmp1076 and mmp1076. KEGG R05332.
- N-Acetyl-D-glucosamine1-phosphate + UTP ⇌ PPi + UDP-N-acetylglucosamine in the cytosol. UTP:N-acetyl-alpha-D-glucosamine-1-phosphate uridylyltransferase (EC 2.7.7.23), encoded by mmp1076 and mmp1076. KEGG R00416.
- UDP-N-acetylglucosamine ⇌ UDP-N-acetyl-D-galactosamine in the cytosol. UDP-N-acetyl-D-glucosamine 4-epimerase (EC 5.1.3.7), encoded by mmp1090. KEGG R00418.
- H2O + UDP-N-acetylglucosamine → UDP + N-Acetyl-D-mannosamine in the cytosol. UDP-N-acetyl-D-glucosamine 2-epimerase (EC 5.1.3.14), encoded by mmp0705 or mmp0357. KEGG R00414.
- UDP-N-acetylglucosamine ⇌ UDP-N-acetyl-D-mannosamine in the cytosol. UDP-N-acetyl-D-glucosamine 2-epimerase (EC 5.1.3.14), encoded by mmp0705 or mmp0357. KEGG R00420.
- D-Glucosamine1-phosphate ⇌ D-Glucosamine_phosphate in the cytosol. D-Glucosamine 1-phosphate 1,6-phosphomutase (EC 5.4.2.10, 5.4.2.2), encoded by mmp1077. KEGG R02060.

Subsystem: Amino sugar and nucleotide sugar metabolism